A KEGG organism pathway
Organism: Streptomyces flavusporus (Prokaryotes > Bacteria > Actinomycetota > Streptomyces)
The steps and any description are KEGG's general ones. This genome's genes are matched to them by orthology.
Only part of this genome's gene assignments is listed here. (part 2 of 2)

Further reactions
L-Glutamate <=> 2-Oxoglutarate. L-Glutamate + NAD+ + H2O <=> 2-Oxoglutarate + Ammonia + NADH + H+ (R00243, EC 1.4.1.2). Catalysed by glutamate dehydrogenase: ACKTSN_28850.
2-Oxoglutarate <=> Succinyl-CoA. 2-Oxoglutarate + CoA + NAD+ <=> Succinyl-CoA + CO2 + NADH + H+ (R08549, EC 1.2.1.105). Catalysed by dihydrolipoyl dehydrogenase: lpdA.
4-Aminobutanoate <=> Succinate semialdehyde. 4-Aminobutanoate + 2-Oxoglutarate <=> Succinate semialdehyde + L-Glutamate (R01648, EC 2.6.1.19). Catalysed by 4-aminobutyrate aminotransferase / (S)-3-amino-2-methylpropionate transaminase / 5-aminovalerate transaminase: gabT.
L-Glutamate <=> L-Glutamyl-tRNA(Glu). tRNA(Glu) + L-Glutamate + ATP <=> L-Glutamyl-tRNA(Glu) + Diphosphate + AMP (R05578, EC 6.1.1.17). Catalysed by glutamyl-tRNA synthetase: gltX (ACKTSN_14210).
5-Aminolevulinate <=> Porphobilinogen. 2 5-Aminolevulinate <=> Porphobilinogen + 2 H2O (R00036, EC 4.2.1.24). Catalysed by porphobilinogen synthase: hemB (ACKTSN_20515).
Porphobilinogen <=> Hydroxymethylbilane. 4 Porphobilinogen + H2O <=> Hydroxymethylbilane + 4 Ammonia (R00084, EC 2.5.1.61). Catalysed by hydroxymethylbilane synthase: hemC (ACKTSN_20525), hemC (ACKTSN_44615).
Uroporphyrinogen III <=> Precorrin 2. 2 S-Adenosyl-L-methionine + Uroporphyrinogen III <=> 2 S-Adenosyl-L-homocysteine + Precorrin 2 (R03194, EC 2.1.1.107). Catalysed by uroporphyrin-III C-methyltransferase / precorrin-2 dehydrogenase / sirohydrochlorin ferrochelatase: cobA (ACKTSN_37710).
Precorrin 2 <=> Sirohydrochlorin. Precorrin 2 + NAD+ <=> Sirohydrochlorin + NADH + H+ (R03947, EC 1.3.1.76). Catalysed by uroporphyrin-III C-methyltransferase / precorrin-2 dehydrogenase / sirohydrochlorin ferrochelatase: cobA.
3-Phospho-D-glycerate <=> 3-Phosphonooxypyruvate. 3-Phospho-D-glycerate + NAD+ <=> 3-Phosphonooxypyruvate + NADH + H+ (R01513, EC 1.1.1.95). Catalysed by D-3-phosphoglycerate dehydrogenase / 2-oxoglutarate reductase: serA (ACKTSN_14420).
D-Fructose 6-phosphate <=> D-Fructose 1,6-bisphosphate. Diphosphate + D-Fructose 6-phosphate <=> Orthophosphate + D-Fructose 1,6-bisphosphate (R00764, EC 2.7.1.90). Catalysed by ATP-dependent phosphofructokinase / diphosphate-dependent phosphofructokinase: ACKTSN_14980, ACKTSN_33875.
L-Serine <=> 5,10-Methylenetetrahydromethanopterin. L-Serine + 5,6,7,8-Tetrahydromethanopterin <=> 5,10-Methylenetetrahydromethanopterin + Glycine + H2O (R09099, EC 2.1.2.1). Catalysed by glycine hydroxymethyltransferase: glyA.
alpha-D-Glucose 6-phosphate <=> beta-D-Fructose 6-phosphate (R02740, EC 5.3.1.9). Catalysed by glucose-6-phosphate isomerase: pgi.
Homogentisate <=> 4-Maleylacetoacetate. Homogentisate + Oxygen <=> 4-Maleylacetoacetate (R02519, EC 1.13.11.5). Catalysed by homogentisate 1,2-dioxygenase: hmgA (ACKTSN_36550).
3,4-Dihydroxybenzoate <=> 3-Carboxy-cis,cis-muconate. 3,4-Dihydroxybenzoate + Oxygen <=> 3-Carboxy-cis,cis-muconate (R01631, EC 1.13.11.3). Catalysed by protocatechuate 3,4-dioxygenase, alpha subunit: pcaG (ACKTSN_06885); protocatechuate 3,4-dioxygenase, beta subunit: pcaH (ACKTSN_06880).
Formate <=> CO2. Formate + NAD+ <=> H+ + CO2 + NADH (R00519, EC 1.17.1.9). Catalysed by formate dehydrogenase subunit gamma: ACKTSN_04525.
4-Hydroxybenzoate <=> 3,4-Dihydroxybenzoate. 4-Hydroxybenzoate + Oxygen + NADPH + H+ <=> 3,4-Dihydroxybenzoate + NADP+ + H2O (R01298, EC 1.14.13.2). Catalysed by p-hydroxybenzoate 3-monooxygenase: ACKTSN_28015, ACKTSN_39140.
3-Hydroxybenzoate <=> 2,5-Dihydroxybenzoate. 3-Hydroxybenzoate + Oxygen + NADH + H+ <=> 2,5-Dihydroxybenzoate + NAD+ + H2O (R02589, EC 1.14.13.24). Catalysed by 3-hydroxybenzoate 6-monooxygenase: ACKTSN_02000, ACKTSN_12450.
D-Gluconic acid <=> 6-Phospho-D-gluconate. ATP + D-Gluconic acid <=> ADP + 6-Phospho-D-gluconate (R01737, EC 2.7.1.12). Catalysed by gluconokinase: ACKTSN_36715.
L-Aspartate 4-semialdehyde <=> (2S,4S)-4-Hydroxy-2,3,4,5-tetrahydrodipicolinate. L-Aspartate 4-semialdehyde + Pyruvate <=> (2S,4S)-4-Hydroxy-2,3,4,5-tetrahydrodipicolinate + H2O (R10147, EC 4.3.3.7). Catalysed by 4-hydroxy-tetrahydrodipicolinate synthase: dapA (ACKTSN_13255), ACKTSN_31490.
3-Hydroxypimeloyl-CoA <=> 3-Oxopimeloyl-CoA. 3-Hydroxypimeloyl-CoA + NAD+ <=> 3-Oxopimeloyl-CoA + NADH + H+ (R05305, EC 1.1.1.35). Catalysed by 3-hydroxyacyl-CoA dehydrogenase / enoyl-CoA hydratase / 3-hydroxybutyryl-CoA epimerase: ACKTSN_06755.
3-Oxopimeloyl-CoA <=> Glutaryl-CoA. 3-Oxopimeloyl-CoA + CoA <=> Glutaryl-CoA + Acetyl-CoA (R05586, EC 2.3.1.16). Catalysed by acetyl-CoA acyltransferase: ACKTSN_11270, ACKTSN_32770, ACKTSN_34390, ACKTSN_39060, ACKTSN_45185.
Xanthine <=> Urate. Xanthine + NAD+ + H2O <=> Urate + NADH + H+ (R02103, EC 1.17.1.4). Catalysed by xanthine dehydrogenase YagR molybdenum-binding subunit: ACKTSN_05435; xanthine dehydrogenase YagS FAD-binding subunit: ACKTSN_41485.
Urate <=> 5-Hydroxyisourate. Urate + Oxygen + H2O <=> 5-Hydroxyisourate + Hydrogen peroxide (R02106, EC 1.7.3.3). Catalysed by urate oxidase: pucL (ACKTSN_09585).
5-Hydroxyisourate <=> 5-Hydroxy-2-oxo-4-ureido-2,5-dihydro-1H-imidazole-5-carboxylate. 5-Hydroxyisourate + H2O <=> 5-Hydroxy-2-oxo-4-ureido-2,5-dihydro-1H-imidazole-5-carboxylate (R06601, EC 3.5.2.17). Catalysed by 5-hydroxyisourate hydrolase: uraH (ACKTSN_09590).
(S)-Allantoin <=> Allantoate. (S)-Allantoin + H2O <=> Allantoate (R02425, EC 3.5.2.5). Catalysed by allantoinase: allB (ACKTSN_09390).
Allantoate <=> (S)-Ureidoglycolate + Urea. Allantoate + H2O <=> (S)-Ureidoglycolate + Urea (R02422, EC 3.5.3.4). Catalysed by allantoicase: alc (ACKTSN_09385).
1,3,7-Trimethyluric acid <=> 3,6,8-Trimethylallantoin. 1,3,7-Trimethyluric acid + Oxygen + 2 H2O <=> 3,6,8-Trimethylallantoin + CO2 + Hydrogen peroxide (R07981, EC 1.7.3.3). Catalysed by urate oxidase: pucL.
3-Oxoadipate <=> 3-Oxoadipyl-CoA. Succinyl-CoA + 3-Oxoadipate <=> Succinate + 3-Oxoadipyl-CoA (R02990, EC 2.8.3.6). Catalysed by 3-oxoadipate CoA-transferase, alpha subunit: ACKTSN_06095; 3-oxoadipate CoA-transferase, beta subunit: ACKTSN_06090.
Ethanol <=> Acetaldehyde. Ethanol + NAD+ <=> Acetaldehyde + NADH + H+ (R00754, EC 1.1.1.1). Catalysed by alcohol dehydrogenase: ACKTSN_02210.
beta-D-Glucose <=> beta-D-Glucose 6-phosphate. Polyphosphate + beta-D-Glucose <=> Polyphosphate + beta-D-Glucose 6-phosphate (R02187, EC 2.7.1.63). Catalysed by polyphosphate glucokinase: ppgK (ACKTSN_17110).
alpha-D-Glucose <=> alpha-D-Glucose 6-phosphate. Polyphosphate + alpha-D-Glucose <=> Polyphosphate + alpha-D-Glucose 6-phosphate (R02189, EC 2.7.1.63). Catalysed by polyphosphate glucokinase: ppgK.
D-Glucose 1-phosphate <=> alpha-D-Glucose 6-phosphate (R00959, EC 5.4.2.2). Catalysed by phosphoglucomutase: pgm (ACKTSN_44990).
Butanal <=> Butanoyl-CoA. Butanal + CoA + NAD+ <=> Butanoyl-CoA + NADH + H+ (R01172, EC 1.2.1.10). Catalysed by acetaldehyde dehydrogenase: ACKTSN_28140.
Butanoyl-CoA <=> Crotonoyl-CoA. Butanoyl-CoA + NADP+ <=> Crotonoyl-CoA + NADPH + H+ (R09738, EC 1.3.1.86). Catalysed by crotonyl-CoA reductase: ccrA (ACKTSN_08540).
2-Deoxy-5-keto-D-gluconic acid <=> 2-Deoxy-5-keto-D-gluconic acid 6-phosphate. 2-Deoxy-5-keto-D-gluconic acid + ATP <=> 2-Deoxy-5-keto-D-gluconic acid 6-phosphate + ADP (R05661, EC 2.7.1.92). Catalysed by 5-dehydro-2-deoxygluconokinase: iolC (ACKTSN_03940), iolC (ACKTSN_30335).
Benzoyl phosphate <=> Benzoate. Benzoyl phosphate + H2O <=> Benzoate + Orthophosphate (R01421, EC 3.6.1.7). Catalysed by acylphosphatase: ACKTSN_14025.
Cholesterol <=> Cholest-4-en-3-one. Cholesterol + Oxygen <=> Cholest-4-en-3-one + Hydrogen peroxide (R01459, EC 1.1.3.6). Catalysed by cholesterol oxidase: ACKTSN_06460, ACKTSN_18655.
L-Homoserine <=> O-Phospho-L-homoserine. ATP + L-Homoserine <=> ADP + O-Phospho-L-homoserine (R01771, EC 2.7.1.39). Catalysed by homoserine kinase: thrB (ACKTSN_15360).
O-Phospho-L-homoserine <=> L-Threonine. O-Phospho-L-homoserine + H2O <=> L-Threonine + Orthophosphate (R01466, EC 4.2.3.1). Catalysed by threonine synthase: thrC (ACKTSN_15365), thrC (ACKTSN_25560).
Pectin <=> Pectate. Pectin + n H2O <=> n Methanol + Pectate (R02362, EC 3.1.1.11). Catalysed by pectinesterase: ACKTSN_35360.
Pectate <=> 4-(4-Deoxy-alpha-D-gluc-4-enuronosyl)-D-galacturonate. Pectate <=> 4-(4-Deoxy-alpha-D-gluc-4-enuronosyl)-D-galacturonate + Pectate (R02361, EC 4.2.2.2). Catalysed by pectate lyase: ACKTSN_35425.
L-Rhamnose <=> L-Rhamnulose (R02437, EC 5.3.1.14). Catalysed by L-rhamnose isomerase / sugar isomerase: rhaI (ACKTSN_03445).
L-Rhamnulose <=> L-Rhamnulose 1-phosphate. ATP + L-Rhamnulose <=> ADP + L-Rhamnulose 1-phosphate (R03014, EC 2.7.1.5). Catalysed by rhamnulokinase: ACKTSN_03455.
N-Succinyl-LL-2,6-diaminoheptanedioate <=> LL-2,6-Diaminoheptanedioate. N-Succinyl-LL-2,6-diaminoheptanedioate + H2O <=> Succinate + LL-2,6-Diaminoheptanedioate (R02734, EC 3.5.1.18). Catalysed by succinyl-diaminopimelate desuccinylase: dapE (ACKTSN_16725), dapE (ACKTSN_45605).
LL-2,6-Diaminoheptanedioate <=> meso-2,6-Diaminoheptanedioate (R02735, EC 5.1.1.7). Catalysed by diaminopimelate epimerase: dapF (ACKTSN_12995).
2-Carboxy-2,5-dihydro-5-oxofuran-2-acetate <=> 3-Carboxy-cis,cis-muconate (R03307, EC 5.5.1.2). Catalysed by 3-carboxy-cis,cis-muconate cycloisomerase: pcaB (ACKTSN_06890).
2-Carboxy-2,5-dihydro-5-oxofuran-2-acetate <=> 2-Oxo-2,3-dihydrofuran-5-acetate. 2-Carboxy-2,5-dihydro-5-oxofuran-2-acetate <=> 2-Oxo-2,3-dihydrofuran-5-acetate + CO2 (R03470, EC 4.1.1.44). Catalysed by 4-carboxymuconolactone decarboxylase: ACKTSN_04185; 3-oxoadipate enol-lactonase / 4-carboxymuconolactone decarboxylase: pcaC.
7-Methyl-3-oxo-6-octenoyl-CoA <=> 5-Methylhex-4-enoyl-CoA + Acetyl-CoA. 7-Methyl-3-oxo-6-octenoyl-CoA + CoA <=> 5-Methylhex-4-enoyl-CoA + Acetyl-CoA (R08091, EC 2.3.1.16). Catalysed by acetyl-CoA acyltransferase: ACKTSN_11270, ACKTSN_32770, ACKTSN_34390, ACKTSN_39060, ACKTSN_45185.
(2E)-5-Methylhexa-2,4-dienoyl-CoA <=> 3-Hydroxy-5-methylhex-4-enoyl-CoA. (2E)-5-Methylhexa-2,4-dienoyl-CoA + H2O <=> 3-Hydroxy-5-methylhex-4-enoyl-CoA (R08093, EC 4.2.1.17). Catalysed by enoyl-CoA hydratase: ACKTSN_14825; 3-hydroxyacyl-CoA dehydrogenase / enoyl-CoA hydratase / 3-hydroxybutyryl-CoA epimerase: ACKTSN_06755.
3-Hydroxy-5-methylhex-4-enoyl-CoA <=> 5-Methyl-3-oxo-4-hexenoyl-CoA. 3-Hydroxy-5-methylhex-4-enoyl-CoA + NAD+ <=> 5-Methyl-3-oxo-4-hexenoyl-CoA + NADH + H+ (R08094, EC 1.1.1.35). Catalysed by 3-hydroxyacyl-CoA dehydrogenase / enoyl-CoA hydratase / 3-hydroxybutyryl-CoA epimerase: ACKTSN_06755.
5-Methyl-3-oxo-4-hexenoyl-CoA <=> 3-Methylcrotonyl-CoA. 5-Methyl-3-oxo-4-hexenoyl-CoA + CoA <=> 3-Methylcrotonyl-CoA + Acetyl-CoA (R08095, EC 2.3.1.16). Catalysed by acetyl-CoA acyltransferase: ACKTSN_11270, ACKTSN_32770, ACKTSN_34390, ACKTSN_39060, ACKTSN_45185.
O-Phospho-L-serine <=> 3-Phosphonooxypyruvate. O-Phospho-L-serine + 2-Oxoglutarate <=> 3-Phosphonooxypyruvate + L-Glutamate (R04173, EC 2.6.1.52). Catalysed by phosphoserine aminotransferase: serC (ACKTSN_26010).
2,3,4,5-Tetrahydrodipicolinate <=> (2S,4S)-4-Hydroxy-2,3,4,5-tetrahydrodipicolinate. 2,3,4,5-Tetrahydrodipicolinate + NAD+ + H2O <=> (2S,4S)-4-Hydroxy-2,3,4,5-tetrahydrodipicolinate + NADH + H+ (R04198, EC 1.17.1.8). Catalysed by 4-hydroxy-tetrahydrodipicolinate reductase: dapB (ACKTSN_13280).
2,3,4,5-Tetrahydrodipicolinate <=> (2S,4S)-4-Hydroxy-2,3,4,5-tetrahydrodipicolinate. 2,3,4,5-Tetrahydrodipicolinate + NADP+ + H2O <=> (2S,4S)-4-Hydroxy-2,3,4,5-tetrahydrodipicolinate + NADPH + H+ (R04199, EC 1.17.1.8). Catalysed by 4-hydroxy-tetrahydrodipicolinate reductase: dapB.
Protoanemonin <=> cis-Acetylacrylate. Protoanemonin + H2O <=> cis-Acetylacrylate (R05510, EC 3.1.1.45). Catalysed by carboxymethylenebutenolidase: ACKTSN_44700.
2,3,4,5-Tetrahydrodipicolinate <=> N-Succinyl-2-L-amino-6-oxoheptanedioate. Succinyl-CoA + 2,3,4,5-Tetrahydrodipicolinate + H2O <=> CoA + N-Succinyl-2-L-amino-6-oxoheptanedioate (R04365, EC 2.3.1.117). Catalysed by 2,3,4,5-tetrahydropyridine-2,6-dicarboxylate N-succinyltransferase: dapD (ACKTSN_35140).
cis-4-Carboxymethylenebut-2-en-4-olide <=> 2-Maleylacetate. cis-4-Carboxymethylenebut-2-en-4-olide + H2O <=> 2-Maleylacetate (R03893, EC 3.1.1.45). Catalysed by carboxymethylenebutenolidase: ACKTSN_44700.
trans-3-Chloro-2-propene-1-ol <=> trans-3-Chloroallyl aldehyde. trans-3-Chloro-2-propene-1-ol + NAD+ <=> trans-3-Chloroallyl aldehyde + NADH + H+ (R05233, EC 1.1.1.1). Catalysed by alcohol dehydrogenase: ACKTSN_02210.
cis-3-Chloro-2-propene-1-ol <=> cis-3-Chloroallyl aldehyde. cis-3-Chloro-2-propene-1-ol + NAD+ <=> cis-3-Chloroallyl aldehyde + NADH + H+ (R05234, EC 1.1.1.1). Catalysed by alcohol dehydrogenase: ACKTSN_02210.
Benzoylacetyl-CoA <=> Benzoyl-CoA. Benzoylacetyl-CoA + CoA <=> Benzoyl-CoA + Acetyl-CoA (R05506, EC 2.3.1.16). Catalysed by acetyl-CoA acyltransferase: ACKTSN_11270, ACKTSN_32770, ACKTSN_34390, ACKTSN_39060, ACKTSN_45185.
Phenylpropanoate <=> cis-3-(Carboxy-ethyl)-3,5-cyclo-hexadiene-1,2-diol. Phenylpropanoate + Oxygen + NADH + H+ <=> cis-3-(Carboxy-ethyl)-3,5-cyclo-hexadiene-1,2-diol + NAD+ (R06782, EC 1.14.12.19). Catalysed by 3-phenylpropionate/trans-cinnamate dioxygenase ferredoxin reductase component: ACKTSN_04065, ACKTSN_31830, ACKTSN_33940.
cis-2-Chloro-4-carboxymethylenebut-2-en-1,4-olide <=> 2-Chloromaleylacetate. cis-2-Chloro-4-carboxymethylenebut-2-en-1,4-olide + H2O <=> 2-Chloromaleylacetate (R05511, EC 3.1.1.45). Catalysed by carboxymethylenebutenolidase: ACKTSN_44700.
trans-4-Carboxymethylenebut-2-en-4-olide <=> 2-Maleylacetate. trans-4-Carboxymethylenebut-2-en-4-olide + H2O <=> 2-Maleylacetate (R06838, EC 3.1.1.45). Catalysed by carboxymethylenebutenolidase: ACKTSN_44700.
Urea-1-carboxylate <=> CO2. Urea-1-carboxylate + H2O <=> 2 CO2 + 2 Ammonia (R00005, EC 3.5.1.54). Catalysed by allophanate hydrolase: atzF (ACKTSN_37095).
2,5-Dichloro-carboxymethylenebut-2-en-4-olide <=> 2,5-Dichloro-4-oxohex-2-enedioate. 2,5-Dichloro-carboxymethylenebut-2-en-4-olide + H2O <=> 2,5-Dichloro-4-oxohex-2-enedioate (R06835, EC 3.1.1.45). Catalysed by carboxymethylenebutenolidase: ACKTSN_44700.
1-Hydroxymethylnaphthalene <=> 1-Naphthaldehyde. 1-Hydroxymethylnaphthalene + NAD+ <=> 1-Naphthaldehyde + NADH + H+ (R06917, EC 1.1.1.1). Catalysed by alcohol dehydrogenase: ACKTSN_02210.
(2-Naphthyl)methanol <=> 2-Naphthaldehyde. (2-Naphthyl)methanol + NAD+ <=> 2-Naphthaldehyde + NADH + H+ (R06927, EC 1.1.1.1). Catalysed by alcohol dehydrogenase: ACKTSN_02210.
5-Fluoromuconolactone <=> 2-Maleylacetate. 5-Fluoromuconolactone + H2O <=> 2-Maleylacetate + Hydrofluoric acid (R08120, EC 3.1.1.45). Catalysed by carboxymethylenebutenolidase: ACKTSN_44700.
4-Fluoromuconolactone <=> 2-Maleylacetate. 4-Fluoromuconolactone + H2O <=> 2-Maleylacetate + Hydrofluoric acid (R08121, EC 3.1.1.45). Catalysed by carboxymethylenebutenolidase: ACKTSN_44700.
L-Fucono-1,5-lactone <=> L-Fuconate. L-Fucono-1,5-lactone + H2O <=> L-Fuconate (R10689, EC 3.1.1.120). Catalysed by L-fucono-1,5-lactonase: ACKTSN_05095.
2,3,5-Trichlorodienelactone <=> 2,3,5-Trichloromaleylacetate. 2,3,5-Trichlorodienelactone + H2O <=> 2,3,5-Trichloromaleylacetate (R09136, EC 3.1.1.45). Catalysed by carboxymethylenebutenolidase: ACKTSN_44700.
3-Chloro-2-methyldienelactone <=> 3-Chloro-2-methylmaleylacetate. 3-Chloro-2-methyldienelactone + H2O <=> 3-Chloro-2-methylmaleylacetate (R09220, EC 3.1.1.45). Catalysed by carboxymethylenebutenolidase: ACKTSN_44700.
2-Chloro-5-methyl-cis-dienelactone <=> 2-Chloro-5-methylmaleylacetate. 2-Chloro-5-methyl-cis-dienelactone + H2O <=> 2-Chloro-5-methylmaleylacetate (R09222, EC 3.1.1.45). Catalysed by carboxymethylenebutenolidase: ACKTSN_44700.
3,24-Dioxocholest-4-en-26-oyl-CoA <=> 3-Oxochol-4-en-24-oyl-CoA. 3,24-Dioxocholest-4-en-26-oyl-CoA + CoA <=> 3-Oxochol-4-en-24-oyl-CoA + Propanoyl-CoA (R13467, EC 2.3.1.16). Catalysed by acetyl-CoA acyltransferase: ACKTSN_11270, ACKTSN_32770, ACKTSN_34390, ACKTSN_39060, ACKTSN_45185.
3,22-Dioxochol-4-en-24-oyl-CoA <=> 3-Oxopregnene-20-carboxyl-CoA. 3,22-Dioxochol-4-en-24-oyl-CoA + CoA <=> 3-Oxopregnene-20-carboxyl-CoA + Acetyl-CoA (R13471, EC 2.3.1.16). Catalysed by acetyl-CoA acyltransferase: ACKTSN_11270, ACKTSN_32770, ACKTSN_34390, ACKTSN_39060, ACKTSN_45185.
3-[(3aS,4S,5R,7aS)-5-Hydroxy-7a-methyl-1-oxooctahydro-1H-inden-4-yl]-3-oxopropanoyl-CoA <=> (3aS,4S,5R,7aS)-5-Hydroxy-7a-methyl-1-oxooctahydro-1H-indene-4-carboxyl-CoA + Acetyl-CoA. 3-[(3aS,4S,5R,7aS)-5-Hydroxy-7a-methyl-1-oxooctahydro-1H-inden-4-yl]-3-oxopropanoyl-CoA + CoA <=> (3aS,4S,5R,7aS)-5-Hydroxy-7a-methyl-1-oxooctahydro-1H-indene-4-carboxyl-CoA + Acetyl-CoA (R13479, EC 2.3.1.16). Catalysed by acetyl-CoA acyltransferase: ACKTSN_11270, ACKTSN_32770, ACKTSN_34390, ACKTSN_39060, ACKTSN_45185.
9-Carboxy-6-methyl-3,7-dioxononanoyl-CoA <=> 7-Carboxy-4-methyl-5-oxoheptanoyl-CoA. 9-Carboxy-6-methyl-3,7-dioxononanoyl-CoA + CoA <=> 7-Carboxy-4-methyl-5-oxoheptanoyl-CoA + Acetyl-CoA (R13483, EC 2.3.1.16). Catalysed by acetyl-CoA acyltransferase: ACKTSN_11270, ACKTSN_32770, ACKTSN_34390, ACKTSN_39060, ACKTSN_45185.

The pathway described above: Microbial metabolism in diverse environments - Streptomyces flavusporus
KEGG pathway sflu01120

Modules complete in this genome
Ectoine biosynthesis, aspartate => ectoine (M00033)
Pentose phosphate pathway, oxidative phase, glucose-6P => ribulose-5P (M00006)
Pentose phosphate pathway, non-oxidative phase, fructose-6P => ribose-5P (M00007)
Assimilatory sulfate reduction, sulfate => H2S (M00176)
Phosphate acetyltransferase-acetate kinase pathway, acetyl-CoA => acetate (M00579)
CAM (Crassulacean acid metabolism), dark (M00168)
